A KEGG organism pathway
Organism: Mycolicibacterium neoaurum VKM Ac-1815D (Prokaryotes > Bacteria > Actinomycetota > Mycolicibacterium)
Projected from a reference pathway through KEGG orthologs, so not all of it need apply to this organism.

## Reaction sequence 1
Step 1: 5-Phospho-alpha-D-ribose 1-diphosphate + L-Glutamine => 5-Phosphoribosylamine. 5-Phosphoribosylamine + Diphosphate + L-Glutamate <=> L-Glutamine + 5-Phospho-alpha-D-ribose 1-diphosphate + H2O (R01072, EC 2.4.2.14). Catalysed by amidophosphoribosyltransferase: D174_23645.
Step 2: 5-Phosphoribosylamine => 5'-Phosphoribosylglycinamide. ATP + 5-Phosphoribosylamine + Glycine <=> ADP + Orthophosphate + 5'-Phosphoribosylglycinamide (R04144, EC 6.3.4.13). Catalysed by phosphoribosylamine---glycine ligase: D174_23805.
Step 3: 5'-Phosphoribosylglycinamide => 5'-Phosphoribosyl-N-formylglycinamide. 10-Formyltetrahydrofolate + 5'-Phosphoribosylglycinamide <=> Tetrahydrofolate + 5'-Phosphoribosyl-N-formylglycinamide (R04325, EC 2.1.2.2). Catalysed by phosphoribosylglycinamide formyltransferase 1: D174_22480. Alternatively: Formate + ATP + 5'-Phosphoribosylglycinamide <=> ADP + Orthophosphate + 5'-Phosphoribosyl-N-formylglycinamide (R06974, EC 6.3.1.21). Catalysed by phosphoribosylglycinamide formyltransferase 2: D174_04660, D174_21590.
Step 4: 5'-Phosphoribosyl-N-formylglycinamide => 2-(Formamido)-N1-(5'-phosphoribosyl)acetamidine. ATP + 5'-Phosphoribosyl-N-formylglycinamide + L-Glutamine + H2O <=> ADP + Orthophosphate + 2-(Formamido)-N1-(5'-phosphoribosyl)acetamidine + L-Glutamate (R04463, EC 6.3.5.3). Catalysed by phosphoribosylformylglycinamidine synthase subunit PurS: D174_23710; phosphoribosylformylglycinamidine synthase subunit PurQ / glutaminase: D174_23705; phosphoribosylformylglycinamidine synthase subunit PurL: D174_23670.
Step 5: 2-(Formamido)-N1-(5'-phosphoribosyl)acetamidine => Aminoimidazole ribotide. ATP + 2-(Formamido)-N1-(5'-phosphoribosyl)acetamidine <=> ADP + Orthophosphate + Aminoimidazole ribotide (R04208, EC 6.3.3.1). Catalysed by phosphoribosylformylglycinamidine cyclo-ligase: D174_23635.
Step 6: Aminoimidazole ribotide => 5-Carboxyamino-1-(5-phospho-D-ribosyl)imidazole. ATP + Aminoimidazole ribotide + HCO3- <=> ADP + Orthophosphate + 5-Carboxyamino-1-(5-phospho-D-ribosyl)imidazole (R07404, EC 6.3.4.18). Catalysed by 5-(carboxyamino)imidazole ribonucleotide synthase: D174_08365.
Step 7: 5-Carboxyamino-1-(5-phospho-D-ribosyl)imidazole <=> 1-(5-Phospho-D-ribosyl)-5-amino-4-imidazolecarboxylate (R07405, EC 5.4.99.18). Catalysed by 5-(carboxyamino)imidazole ribonucleotide mutase: D174_08370.
Step 8: 1-(5-Phospho-D-ribosyl)-5-amino-4-imidazolecarboxylate <=> 1-(5'-Phosphoribosyl)-5-amino-4-(N-succinocarboxamide)-imidazole. ATP + 1-(5-Phospho-D-ribosyl)-5-amino-4-imidazolecarboxylate + L-Aspartate <=> ADP + Orthophosphate + 1-(5'-Phosphoribosyl)-5-amino-4-(N-succinocarboxamide)-imidazole (R04591, EC 6.3.2.6). Catalysed by phosphoribosylaminoimidazole-succinocarboxamide synthase: D174_23745.
Step 9: 1-(5'-Phosphoribosyl)-5-amino-4-(N-succinocarboxamide)-imidazole <=> 1-(5'-Phosphoribosyl)-5-amino-4-imidazolecarboxamide. 1-(5'-Phosphoribosyl)-5-amino-4-(N-succinocarboxamide)-imidazole <=> Fumarate + 1-(5'-Phosphoribosyl)-5-amino-4-imidazolecarboxamide (R04559, EC 4.3.2.2). Catalysed by adenylosuccinate lyase: D174_23785.
Step 10: 1-(5'-Phosphoribosyl)-5-amino-4-imidazolecarboxamide => 1-(5'-Phosphoribosyl)-5-formamido-4-imidazolecarboxamide. 10-Formyltetrahydrofolate + 1-(5'-Phosphoribosyl)-5-amino-4-imidazolecarboxamide <=> Tetrahydrofolate + 1-(5'-Phosphoribosyl)-5-formamido-4-imidazolecarboxamide (R04560, EC 2.1.2.3). Catalysed by phosphoribosylaminoimidazolecarboxamide formyltransferase / IMP cyclohydrolase: purH (D174_22475).
Step 11: 1-(5'-Phosphoribosyl)-5-formamido-4-imidazolecarboxamide <=> IMP. IMP + H2O <=> 1-(5'-Phosphoribosyl)-5-formamido-4-imidazolecarboxamide (R01127, EC 3.5.4.10). Catalysed by phosphoribosylaminoimidazolecarboxamide formyltransferase / IMP cyclohydrolase: purH.

## Reaction sequence 2 (genes listed for only part of it)
Step 1: AMP => IMP. Reaction R00181. No gene is listed for this step.
Step 2: IMP => Inosine. IMP + H2O <=> Inosine + Orthophosphate (R01126, EC 3.1.3.5). Catalysed by 5'-nucleotidase: D174_14880.
Step 3: From the substrate of step 1: AMP => Adenosine. AMP + H2O <=> Adenosine + Orthophosphate (R00183, EC 3.1.3.5). Catalysed by 5'-nucleotidase: D174_14880.
Step 4: Adenosine => Inosine. Adenosine + H2O <=> Inosine + Ammonia (R01560, EC 3.5.4.4). Catalysed by adenosine deaminase: D174_07975; purine-nucleoside/S-methyl-5'-thioadenosine phosphorylase / adenosine deaminase: D174_17760.
Step 5: Inosine <=> Hypoxanthine. Inosine + Orthophosphate <=> Hypoxanthine + alpha-D-Ribose 1-phosphate (R01863, EC 2.4.2.1). Catalysed by purine-nucleoside phosphorylase: D174_08025; purine-nucleoside/S-methyl-5'-thioadenosine phosphorylase / adenosine deaminase: D174_17760; purine/pyrimidine-nucleoside phosphorylase: D174_06025.
Step 6: Hypoxanthine => Xanthine. Hypoxanthine + NAD+ + H2O <=> Xanthine + NADH + H+ (R01768, EC 1.17.1.4). Catalysed by xanthine dehydrogenase YagR molybdenum-binding subunit: D174_10340; xanthine dehydrogenase YagS FAD-binding subunit: D174_10350; xanthine dehydrogenase YagT iron-sulfur-binding subunit: D174_10345.
Step 7: Xanthine => Urate. Xanthine + NAD+ + H2O <=> Urate + NADH + H+ (R02103, EC 1.17.1.4). Catalysed by xanthine dehydrogenase YagR molybdenum-binding subunit: D174_10340; xanthine dehydrogenase YagS FAD-binding subunit: D174_10350; xanthine dehydrogenase YagT iron-sulfur-binding subunit: D174_10345.

## Reaction sequence 3
Step 1: IMP => Xanthosine 5'-phosphate. IMP + NAD+ + H2O <=> Xanthosine 5'-phosphate + NADH + H+ (R01130, EC 1.1.1.205). Catalysed by IMP dehydrogenase: D174_07505, D174_07510.
Step 2: Xanthosine 5'-phosphate => GMP. ATP + Xanthosine 5'-phosphate + Ammonia <=> AMP + Diphosphate + GMP (R01230, EC 6.3.5.2). Catalysed by GMP synthase (glutamine-hydrolysing): D174_07540. Alternatively: ATP + Xanthosine 5'-phosphate + L-Glutamine + H2O <=> AMP + Diphosphate + GMP + L-Glutamate (R01231, EC 6.3.5.2). Catalysed by GMP synthase (glutamine-hydrolysing): D174_07540.
Step 3: GMP <=> GDP. ATP + GMP <=> ADP + GDP (R00332, EC 2.7.4.8). Catalysed by guanylate kinase: D174_12965.
Step 4: GDP <=> GTP. ATP + GDP <=> ADP + GTP (R00330, EC 2.7.4.6). Catalysed by nucleoside-diphosphate kinase: D174_19175.

## Reaction sequence 4
Step 1: IMP => N6-(1,2-Dicarboxyethyl)-AMP. GTP + IMP + L-Aspartate <=> GDP + Orthophosphate + N6-(1,2-Dicarboxyethyl)-AMP (R01135, EC 6.3.4.4). Catalysed by adenylosuccinate synthase: D174_04600.
Step 2: N6-(1,2-Dicarboxyethyl)-AMP => AMP. N6-(1,2-Dicarboxyethyl)-AMP <=> Fumarate + AMP (R01083, EC 4.3.2.2). Catalysed by adenylosuccinate lyase: D174_23785.
Step 3: AMP <=> ADP. ATP + AMP <=> 2 ADP (R00127, EC 2.7.4.3). Catalysed by adenylate kinase: D174_06940.
Step 4: ADP <=> ATP. ATP + NDP <=> ADP + Nucleoside triphosphate (R00331, EC 2.7.4.6). Catalysed by nucleoside-diphosphate kinase: D174_19175.

## Reaction sequence 5
Step 1: ADP => dADP. dADP + Thioredoxin disulfide + H2O <=> Thioredoxin + ADP (R02017, EC 1.17.4.1). Catalysed by ribonucleoside-diphosphate reductase alpha chain: D174_10240; ribonucleoside-diphosphate reductase beta chain: D174_10310.
Step 2: dADP <=> dATP. ATP + dADP <=> ADP + dATP (R01137, EC 2.7.4.6). Catalysed by nucleoside-diphosphate kinase: D174_19175.
Step 3: New starting compound: GDP => dGDP. dGDP + Thioredoxin disulfide + H2O <=> GDP + Thioredoxin (R02019, EC 1.17.4.1). Catalysed by ribonucleoside-diphosphate reductase alpha chain: D174_10240; ribonucleoside-diphosphate reductase beta chain: D174_10310.
Step 4: dGDP <=> dGTP. ATP + dGDP <=> ADP + dGTP (R01857, EC 2.7.4.6). Catalysed by nucleoside-diphosphate kinase: D174_19175.
Step 5: New starting compound: CDP => dCDP. dCDP + Thioredoxin disulfide + H2O <=> Thioredoxin + CDP (R02024, EC 1.17.4.1). Catalysed by ribonucleoside-diphosphate reductase alpha chain: D174_10240; ribonucleoside-diphosphate reductase beta chain: D174_10310.
Step 6: dCDP => dCTP. ATP + dCDP <=> ADP + dCTP (R02326, EC 2.7.4.6). Catalysed by nucleoside-diphosphate kinase: D174_19175.
Step 7: New starting compound: UDP => dUDP. dUDP + Thioredoxin disulfide + H2O <=> Thioredoxin + UDP (R02018, EC 1.17.4.1). Catalysed by ribonucleoside-diphosphate reductase alpha chain: D174_10240; ribonucleoside-diphosphate reductase beta chain: D174_10310.
Step 8: dUDP => dUTP. ATP + dUDP <=> ADP + dUTP (R02331, EC 2.7.4.6). Catalysed by nucleoside-diphosphate kinase: D174_19175.

## Reaction sequence 6
Step 1: GMP => Guanosine. GMP + H2O <=> Guanosine + Orthophosphate (R01227, EC 3.1.3.5). Catalysed by 5'-nucleotidase: D174_14880.
Step 2: Guanosine <=> Guanine. Guanosine + Orthophosphate <=> Guanine + alpha-D-Ribose 1-phosphate (R02147, EC 2.4.2.1). Catalysed by purine-nucleoside phosphorylase: D174_08025; purine-nucleoside/S-methyl-5'-thioadenosine phosphorylase / adenosine deaminase: D174_17760; purine/pyrimidine-nucleoside phosphorylase: D174_06025.
Step 3: Guanine => Xanthine. Guanine + H2O <=> Xanthine + Ammonia (R01676, EC 3.5.4.3). Catalysed by guanine deaminase: D174_24585.
Step 4: Xanthine => Urate. Reaction R02103 (D174_10340, D174_10350, D174_10345), as in step 7 of reaction sequence 2.

## Reaction sequence 7 (genes listed for only part of it)
Step 1: Xanthine => Urate. Reaction R02103 (D174_10340, D174_10350, D174_10345), as in step 7 of reaction sequence 2.
Step 2: Urate => 5-Hydroxyisourate. Urate + NADH + H+ + Oxygen <=> 5-Hydroxyisourate + NAD+ + H2O (R09514, EC 1.14.13.113). Catalysed by FAD-dependent urate hydroxylase: D174_24580.
Step 3: 5-Hydroxyisourate => 5-Hydroxy-2-oxo-4-ureido-2,5-dihydro-1H-imidazole-5-carboxylate. 5-Hydroxyisourate + H2O <=> 5-Hydroxy-2-oxo-4-ureido-2,5-dihydro-1H-imidazole-5-carboxylate (R06601, EC 3.5.2.17). Catalysed by 5-hydroxyisourate hydrolase: D174_24575.
Step 4: 5-Hydroxy-2-oxo-4-ureido-2,5-dihydro-1H-imidazole-5-carboxylate => (S)-Allantoin. 5-Hydroxy-2-oxo-4-ureido-2,5-dihydro-1H-imidazole-5-carboxylate <=> (S)-Allantoin + CO2 (R06604, EC 4.1.1.97). Catalysed by 2-oxo-4-hydroxy-4-carboxy-5-ureidoimidazoline decarboxylase: D174_24570, D174_25080.
Step 5: (S)-Allantoin <=> Allantoate. (S)-Allantoin + H2O <=> Allantoate (R02425, EC 3.5.2.5). Catalysed by allantoinase: D174_14695.
Step 6: Allantoate <=> Urea. Reaction R02422. No gene is listed for this step.

## Further reactions
- D-Ribose 5-phosphate => 5-Phospho-alpha-D-ribose 1-diphosphate. ATP + D-Ribose 5-phosphate <=> AMP + 5-Phospho-alpha-D-ribose 1-diphosphate (R01049, EC 2.7.6.1). Catalysed by ribose-phosphate pyrophosphokinase: D174_22115.
- 1-(5'-Phosphoribosyl)-5-amino-4-imidazolecarboxamide <=> 5-Amino-4-imidazolecarboxyamide. 1-(5'-Phosphoribosyl)-5-amino-4-imidazolecarboxamide + Diphosphate <=> 5-Amino-4-imidazolecarboxyamide + 5-Phospho-alpha-D-ribose 1-diphosphate (R04378, EC 2.4.2.7). Catalysed by adenine phosphoribosyltransferase: D174_12570.
- Hypoxanthine => IMP. IMP + Diphosphate <=> Hypoxanthine + 5-Phospho-alpha-D-ribose 1-diphosphate (R01132, EC 2.4.2.8). Catalysed by hypoxanthine phosphoribosyltransferase: D174_25055.
- Adenine <=> Deoxyadenosine. Deoxyadenosine + Orthophosphate <=> Adenine + 2-Deoxy-D-ribose 1-phosphate (R02557, EC 2.4.2.1). Catalysed by purine-nucleoside phosphorylase: D174_08025.
- dAMP <=> dADP. ATP + dAMP <=> ADP + dADP (R01547, EC 2.7.4.3). Catalysed by adenylate kinase: D174_06940.
- dAMP <=> Deoxyadenosine. dAMP + H2O <=> Deoxyadenosine + Orthophosphate (R02088, EC 3.1.3.5). Catalysed by 5'-nucleotidase: D174_14880.
- Deoxyadenosine => Deoxyinosine. Deoxyadenosine + H2O <=> Deoxyinosine + Ammonia (R02556, EC 3.5.4.4). Catalysed by adenosine deaminase: D174_07975.
- Deoxyinosine <=> Hypoxanthine. Deoxyinosine + Orthophosphate <=> Hypoxanthine + 2-Deoxy-D-ribose 1-phosphate (R02748, EC 2.4.2.1). Catalysed by purine-nucleoside phosphorylase: D174_08025.
- AMP <=> Adenine. AMP + Diphosphate <=> Adenine + 5-Phospho-alpha-D-ribose 1-diphosphate (R00190, EC 2.4.2.7). Catalysed by adenine phosphoribosyltransferase: D174_12570.
- Inosine => Hypoxanthine. Inosine + H2O <=> Hypoxanthine + D-Ribose (R01770, EC 3.2.2.1). Catalysed by purine nucleosidase: D174_07585.
- Adenosine <=> AMP. ATP + Adenosine <=> ADP + AMP (R00185, EC 2.7.1.20). Catalysed by adenosine kinase: D174_17990.
- Adenosine => Adenine. Adenosine + H2O <=> Adenine + D-Ribose (R01245, EC 3.2.2.1). Catalysed by purine nucleosidase: D174_07585.
- Adenosine <=> Adenine. Adenosine + Orthophosphate <=> Adenine + alpha-D-Ribose 1-phosphate (R01561, EC 2.4.2.1). Catalysed by purine-nucleoside phosphorylase: D174_08025; purine-nucleoside/S-methyl-5'-thioadenosine phosphorylase / adenosine deaminase: D174_17760; purine/pyrimidine-nucleoside phosphorylase: D174_06025.
- Xanthine => Xanthosine 5'-phosphate. Xanthosine 5'-phosphate + Diphosphate <=> Xanthine + 5-Phospho-alpha-D-ribose 1-diphosphate (R02142, EC 2.4.2.8). Catalysed by hypoxanthine phosphoribosyltransferase: D174_25055.
- Xanthosine 5'-phosphate => Xanthosine. Xanthosine 5'-phosphate + H2O <=> Xanthosine + Orthophosphate (R02719, EC 3.1.3.5). Catalysed by 5'-nucleotidase: D174_14880.
- Xanthosine => Xanthine. Xanthosine + H2O <=> Xanthine + D-Ribose (R02143, EC 3.2.2.1). Catalysed by purine nucleosidase: D174_07585.
- Xanthosine <=> Xanthine. Xanthosine + Orthophosphate <=> Xanthine + alpha-D-Ribose 1-phosphate (R02297, EC 2.4.2.1). Catalysed by purine-nucleoside phosphorylase: D174_08025; purine/pyrimidine-nucleoside phosphorylase: D174_06025.
- (S)-Allantoin <=> (R)(-)-Allantoin (R03925, EC 5.1.99.3). Catalysed by allantoin racemase: D174_14705.
- (S)-Ureidoglycine => (S)-Ureidoglycolate. (S)-Ureidoglycine + H2O <=> (S)-Ureidoglycolate + Ammonia (R05554, EC 3.5.3.26). Catalysed by (S)-ureidoglycine aminohydrolase: D174_14710.
- Urea => HCO3- + Ammonia. Urea + 2 H2O <=> HCO3- + 2 Ammonia (R13420, EC 3.5.1.5). Catalysed by urease subunit alpha: ureC (D174_15735), ureC (D174_23330); urease subunit beta: ureB (D174_15740); urease subunit gamma: D174_15745; urease subunit gamma/beta: D174_23325.
- ADP => P1,P4-Bis(5'-adenosyl)tetraphosphate. ADP + ATP <=> Orthophosphate + P1,P4-Bis(5'-adenosyl)tetraphosphate (R00126, EC 2.7.7.53). Catalysed by ATP adenylyltransferase: D174_12465.
- ATP => AMP. ATP + H2O <=> AMP + Diphosphate (R00087, EC 3.6.1.9). Catalysed by nucleoside triphosphate diphosphatase: D174_22080.
- ATP => 3',5'-Cyclic AMP. ATP <=> 3',5'-Cyclic AMP + Diphosphate (R00089, EC 4.6.1.1). Catalysed by adenylate cyclase: D174_05660, D174_20500, D174_25230.
- GMP => IMP. IMP + Ammonia + NADP+ <=> GMP + NADPH + H+ (R01134, EC 1.7.1.7). Catalysed by GMP reductase: D174_15775.
- Guanosine => Guanine. Guanosine + H2O <=> Guanine + D-Ribose (R01677, EC 3.2.2.1). Catalysed by purine nucleosidase: D174_07585.
- Guanine => GMP. GMP + Diphosphate <=> Guanine + 5-Phospho-alpha-D-ribose 1-diphosphate (R01229, EC 2.4.2.8). Catalysed by hypoxanthine phosphoribosyltransferase: D174_25055.
- dGTP => dGMP. dGTP + H2O <=> dGMP + Diphosphate (R01855, EC 3.6.1.-). Catalysed by XTP/dITP diphosphohydrolase: D174_19995.
- dGMP <=> Deoxyguanosine. dGMP + H2O <=> Deoxyguanosine + Orthophosphate (R01968, EC 3.1.3.5). Catalysed by 5'-nucleotidase: D174_14880.
- dGMP <=> dGDP. ATP + dGMP <=> ADP + dGDP (R02090, EC 2.7.4.8). Catalysed by guanylate kinase: D174_12965.
- N6-Succino-2-amino-2'-deoxyadenylate => dZMP. N6-Succino-2-amino-2'-deoxyadenylate <=> dZMP + Fumarate (R12851, EC 4.3.2.2). Catalysed by adenylosuccinate lyase: D174_23785.
- dZMP => dZDP. dZMP + ATP <=> dZDP + ADP (R12852, EC 2.7.4.8). Catalysed by guanylate kinase: D174_12965.
- dZDP => dZTP. dZDP + ATP <=> dZTP + ADP (R12853, EC 2.7.4.6). Catalysed by nucleoside-diphosphate kinase: D174_19175.
- Deoxyguanosine <=> Guanine. Deoxyguanosine + Orthophosphate <=> Guanine + 2-Deoxy-D-ribose 1-phosphate (R01969, EC 2.4.2.1). Catalysed by purine-nucleoside phosphorylase: D174_08025.
- dGTP => Deoxyguanosine. dGTP + H2O <=> Deoxyguanosine + Triphosphate (R01856, EC 3.1.5.1). Catalysed by dGTPase: D174_18660.
- GTP => GMP. GTP + H2O <=> GMP + Diphosphate (R00426, EC 3.6.1.9). Catalysed by nucleoside triphosphate diphosphatase: D174_22080.
- GTP => Guanosine 3'-diphosphate 5'-triphosphate. ATP + GTP <=> AMP + Guanosine 3'-diphosphate 5'-triphosphate (R00429, EC 2.7.6.5). Catalysed by GTP diphosphokinase / guanosine-3',5'-bis(diphosphate) 3'-diphosphatase: D174_12575.
- Guanosine 3'-diphosphate 5'-triphosphate <=> Guanosine 3',5'-bis(diphosphate). Guanosine 3'-diphosphate 5'-triphosphate + H2O <=> Guanosine 3',5'-bis(diphosphate) + Orthophosphate (R03409, EC 3.6.1.11, 3.6.1.40). Catalysed by exopolyphosphatase / guanosine-5'-triphosphate,3'-diphosphate pyrophosphatase: D174_05420, D174_21960.
- Guanosine 3',5'-bis(diphosphate) <=> GDP. Guanosine 3',5'-bis(diphosphate) + H2O <=> GDP + Diphosphate (R00336, EC 3.1.7.2). Catalysed by GTP diphosphokinase / guanosine-3',5'-bis(diphosphate) 3'-diphosphatase: D174_12575.
- GTP => 3',5'-Cyclic GMP. GTP <=> 3',5'-Cyclic GMP + Diphosphate (R00434, EC 4.6.1.1). Catalysed by adenylate cyclase: D174_05660, D174_20500, D174_25230.
- IDP <=> ITP. ATP + IDP <=> ADP + ITP (R00722, EC 2.7.4.6). Catalysed by nucleoside-diphosphate kinase: D174_19175.
- ITP => IMP. ITP + H2O <=> IMP + Diphosphate (R00720, EC 3.6.1.66). Catalysed by XTP/dITP diphosphohydrolase: D174_19995; nucleoside triphosphate diphosphatase: D174_22080.
- alpha-D-Ribose 1-phosphate <=> D-Ribose 5-phosphate (R01057, EC 5.4.2.2). Catalysed by phosphoglucomutase: D174_09975.
- XTP => Xanthosine 5'-phosphate. XTP + H2O <=> Xanthosine 5'-phosphate + Diphosphate (R02720, EC 3.6.1.66). Catalysed by XTP/dITP diphosphohydrolase: D174_19995.
- dIDP <=> dITP. ATP + dIDP <=> ADP + dITP (R03530, EC 2.7.4.6). Catalysed by nucleoside-diphosphate kinase: D174_19175.
- dITP => 2'-Deoxyinosine 5'-phosphate. dITP + H2O <=> 2'-Deoxyinosine 5'-phosphate + Diphosphate (R03531, EC 3.6.1.66). Catalysed by XTP/dITP diphosphohydrolase: D174_19995.
- Sulfate => Adenylyl sulfate. ATP + Sulfate <=> Diphosphate + Adenylyl sulfate (R00529, EC 2.7.7.4). Catalysed by bifunctional enzyme CysN/CysC: D174_03850, D174_20365; sulfate adenylyltransferase subunit 2: D174_03855, D174_20370.
- Adenylyl sulfate => 3'-Phosphoadenylyl sulfate. ATP + Adenylyl sulfate <=> ADP + 3'-Phosphoadenylyl sulfate (R00509, EC 2.7.1.25). Catalysed by bifunctional enzyme CysN/CysC: D174_03850, D174_20365.
- Adenylyl sulfate => P1,P4-Bis(5'-adenosyl)tetraphosphate. Adenylyl sulfate + ATP <=> Sulfate + P1,P4-Bis(5'-adenosyl)tetraphosphate (R01618, EC 2.7.7.53). Catalysed by ATP adenylyltransferase: D174_12465.

## Other genes on the map
- D174_04510: hypothetical protein

Name of this pathway: Purine metabolism - Mycolicibacterium neoaurum VKM Ac-1815D
KEGG pathway mne00230
Class: Metabolism > Nucleotide metabolism

## Modules complete in this genome
- De novo purine biosynthesis, PRPP + glutamine => IMP (M00048)
- Adenine ribonucleotide biosynthesis, IMP => ADP,ATP (M00049)
- Guanine ribonucleotide biosynthesis, IMP => GDP,GTP (M00050)
- Deoxyribonucleotide biosynthesis, ADP/GDP/CDP/UDP => dATP/dGTP/dCTP/dUTP (M00053)
- PRPP biosynthesis, ribose-5P => PRPP (M00005)
- Guanine ribonucleotide degradation, GMP => Urate (M00959)
- Adenine ribonucleotide degradation, AMP => Urate (M00958)
